Pantothenate and CoA biosynthesis in Mycobacterium sp. (strain JLS)
Subsystem of Path2Models BMID000000141250, a genome-scale metabolic model of Mycobacterium sp. (strain JLS). It holds 20 reactions and 32 genes.
The model assigns no subsystems; reactions are grouped by the KEGG pathway of their KEGG reaction, so a group may be only a fragment of its pathway. Arrows are two-way because the pipeline did not curate directions.

1. pyruvate:pyruvate acetaldehydetransferase (decarboxylating) (MNXR392_i), EC 2.2.1.6, 4.1.3.18
   H(+) + 2 pyruvate <=> CO(2) + 2-acetyllactate  (intracellular)
   Genes: Mjls_1886 or Mjls_1887 or Mjls_2953 or MetaCyc_GHV3_1895_MONOMER or MetaCyc_GHV3_1896_MONOMER
   KEGG R00006, R00226

2. 2,3-Dihydroxy-3-methylbutanoate:NADP+ oxidoreductase (isomerizing) (MNXR3145_i), EC 1.1.1.86
   H(+) + 2-acetyllactate + NADPH <=> NADP(+) + 2,3-dihydroxy-3-methylbutanoate  (intracellular)
   Genes: Mjls_1888 or MetaCyc_GHV3_1897_MONOMER
   KEGG R03051, R04439

3. 2,3-Dihydroxy-3-methylbutanoate hydro-lyase (MNXR1535_i), EC 4.2.1.9
   2,3-dihydroxy-3-methylbutanoate <=> H2O + 3-methyl-2-oxobutanoate  (intracellular)
   Genes: Mjls_0136 or MetaCyc_GHV3_139_MONOMER
   KEGG R01209, R04441

4. L-Valine:2-oxoglutarate aminotransferase (MNXR32586_i), EC 2.6.1.42, 2.6.1.6
   3-methyl-2-oxobutanoate + L-glutamate <=> L-valine zwitterion + 2-oxoglutarate  (intracellular)
   Genes: Mjls_3319 or Mjls_0428 or MetaCyc_GHV3_3340_MONOMER
   KEGG R01214

5. 5,10-Methylenetetrahydrofolate:3-methyl-2-oxobutanoate hydroxymethyltransferase (MNXR3626_i), EC 2.1.2.11
   (6R)-5,10-methylenetetrahydrofolate + H2O + 3-methyl-2-oxobutanoate <=> (6S)-5,6,7,8-tetrahydrofolate + 2-dehydropantoate  (intracellular)
   Genes: Mjls_3343 or MetaCyc_GHV3_3364_MONOMER
   KEGG R01226

6. (R)-Pantoate:NADP+ 2-oxidoreductase (MNXR1788_i), EC 1.1.1.169
   H(+) + NADPH + 2-dehydropantoate <=> NADP(+) + (R)-pantoate  (intracellular)
   KEGG R02472

7. (R)-Pantoate:beta-alanine ligase (AMP-forming) (MNXR4088_i), EC 6.3.2.1
   H(+) + diphosphate(3-) + AMP + (R)-pantothenate <=> beta-alanine zwitterion + ATP + (R)-pantoate  (intracellular)
   Genes: Mjls_5148 or MetaCyc_GHV3_5192_MONOMER
   KEGG R02473

8. L-aspartate 1-carboxy-lyase (beta-alanine-forming) (MNXR855_i), EC 4.1.1.11, 4.1.1.15
   H(+) + L-aspartate(1-) <=> CO(2) + beta-alanine zwitterion  (intracellular)
   Genes: Mjls_1172 or Mjls_5147 or MetaCyc_GHV3_5191_MONOMER
   KEGG R00489

9. Pantothenate amidohydrolase (MNXR6078_i), EC 3.5.1.22
   H2O + (R)-pantothenate <=> beta-alanine zwitterion + (R)-pantoate  (intracellular)
   Genes: Mjls_5148
   KEGG R02474

10. N-[(R)-4'-Phosphopantothenoyl]-L-cysteine carboxy-lyase (MNXR4382_i), EC 4.1.1.36
   H(+) + N-[(R)-4-phosphonatopantothenoyl]-L-cysteinate <=> CO(2) + D-pantetheine 4'-phosphate  (intracellular)
   Genes: Mjls_2413 or MetaCyc_GHV3_2427_MONOMER
   KEGG R03269

11. ATP:pantothenate 4'-phosphotransferase (MNXR5843_i), EC 2.7.1.33, 2.7.1.34
   H(+) + D-pantetheine 4'-phosphate + ADP <=> pantetheine + ATP  (intracellular)
   Genes: Mjls_4364 or Mjls_5146
   KEGG R02971

12. ATP:pantetheine-4'-phosphate adenylyltransferase (MNXR4514_i), EC 2.7.7.3
   H(+) + ATP + D-pantetheine 4'-phosphate <=> diphosphate(3-) + 3'-dephospho-CoA(2-)  (intracellular)
   Genes: Mjls_1925 or MetaCyc_GHV3_1936_MONOMER
   KEGG R03035

13. ATP:dephospho-CoA 3'-phosphotransferase (MNXR1772_i), EC 2.7.1.24
   H(+) + CoA + ADP <=> ATP + 3'-dephospho-CoA(2-)  (intracellular)
   Genes: Mjls_3019 or MetaCyc_GHV3_3037_MONOMER
   KEGG R00130

14. Dephospho-CoA nucleotidohydrolase (MNXR1773_i), EC 3.6.1.9
   H2O + 3'-dephospho-CoA(2-) <=> 2 H(+) + AMP + D-pantetheine 4'-phosphate  (intracellular)
   Genes: Mjls_1925
   KEGG R03036

15. [Acyl-carrier-protein] 4'-pantetheine-phosphohydrolase (MNXR35616_i), EC 3.1.4.14
   H2O + holo-[acyl-carrier protein] <=> apo-[acyl-carrier protein] + D-pantetheine 4'-phosphate  (intracellular)
   KEGG R01623

16. CoA:apo-[acyl-carrier-protein] pantetheinephosphotransferase (MNXR35618_i), EC 2.7.8.-, 2.7.8.7
   CoA + apo-[acyl-carrier protein] <=> adenosine 3',5'-bisphosphate + holo-[acyl-carrier protein]  (intracellular)
   Genes: Mjls_3660 or MetaCyc_GHV3_2088_MONOMER or MetaCyc_GHV3_3690_MONOMER
   KEGG R01625

17. (R)-4'-Phosphopantothenate:L-cysteine ligase (MNXR4401_i), EC 6.3.2.5
   H(+) + diphosphate(3-) + AMP + N-[(R)-4-phosphonatopantothenoyl]-L-cysteinate <=> ATP + (R)-4'-phosphopantothenate + L-cysteine zwitterion  (intracellular)
   Genes: Mjls_2413
   KEGG R04230

18. (R)-4'-Phosphopantothenate:L-cysteine ligase (MNXR4400_i), EC 6.3.2.5
   (R)-4'-phosphopantothenate + L-cysteine zwitterion + CTP(3-) <=> H(+) + diphosphate(3-) + CMP + N-[(R)-4-phosphonatopantothenoyl]-L-cysteinate  (intracellular)
   Genes: Mjls_2413 or MetaCyc_GHV3_2427_MONOMER
   KEGG R04231

19. ATP:pantothenate 4'-phosphotransferase (MNXR15661_i), EC 2.7.1.33
   H(+) + N-[(R)-4-phosphonatopantothenoyl]-L-cysteinate + ADP <=> ATP + N-[(R)-pantothenoyl]-L-cysteinate  (intracellular)
   Genes: Mjls_4364 or Mjls_5146
   KEGG R04391

20. ATP:pantothenate 4'-phosphotransferase (MNXR4362_i), EC 2.7.1.33
   H(+) + (R)-4'-phosphopantothenate + ADP <=> ATP + (R)-pantothenate  (intracellular)
   Genes: Mjls_4364 or Mjls_5146 or MetaCyc_GHV3_4399_MONOMER or MetaCyc_GHV3_5190_MONOMER
   KEGG R03018

Genes: Mjls_3319, Mjls_0428, MetaCyc_GHV3_3340_MONOMER, Mjls_0136, MetaCyc_GHV3_139_MONOMER, Mjls_1886, Mjls_1887, Mjls_2953, MetaCyc_GHV3_1895_MONOMER, MetaCyc_GHV3_1896_MONOMER, Mjls_5148, MetaCyc_GHV3_5192_MONOMER, Mjls_1172, Mjls_5147, MetaCyc_GHV3_5191_MONOMER, Mjls_3019, MetaCyc_GHV3_3037_MONOMER, Mjls_3660, MetaCyc_GHV3_2088_MONOMER, MetaCyc_GHV3_3690_MONOMER, Mjls_4364, Mjls_5146, Mjls_2413, MetaCyc_GHV3_2427_MONOMER, MetaCyc_GHV3_4399_MONOMER, MetaCyc_GHV3_5190_MONOMER, Mjls_3343, MetaCyc_GHV3_3364_MONOMER, Mjls_1888, MetaCyc_GHV3_1897_MONOMER, Mjls_1925, MetaCyc_GHV3_1936_MONOMER